Transport in an organism or community that the file does not name (part 108 of 111)
Subsystem of modelKMX_COL (edkerk/pcSecYeastSpecies), a genome-scale metabolic model of an organism or community that the file does not name. It holds 21465 reactions and 269 genes.
The model file names no subsystems; reactions are grouped by the subsystem or pathway that their identifiers have in BiGG, VMH, KEGG or MetaCyc, so a group may be only a fragment of its pathway.

20414. r_1304_1_complex_formation
   KLMA_10655_folding [cell envelope] => r 1304 1 complex [cytoplasm]

20415. r_1304_2_complex_formation
   KLMA_40244_folding [cell envelope] => r 1304 2 complex [cytoplasm]

20416. r_1304_3_complex_formation
   KLMA_40245_folding [cell envelope] => r 1304 3 complex [cytoplasm]

20417. r_1304_4_complex_formation
   KLMA_10653_folding [cell envelope] => r 1304 4 complex [cytoplasm]

20418. r_1305_2_complex_formation
   KLMA_10655_folding [cell envelope] => r 1305 2 complex [cytoplasm]

20419. r_1305_3_complex_formation
   KLMA_40244_folding [cell envelope] => r 1305 3 complex [cytoplasm]

20420. r_1305_4_complex_formation
   KLMA_40245_folding [cell envelope] => r 1305 4 complex [cytoplasm]

20421. r_1305_5_complex_formation
   KLMA_10653_folding [cell envelope] => r 1305 5 complex [cytoplasm]

20422. r_1306_1_complex_formation
   KLMA_10655_folding [cell envelope] => r 1306 1 complex [cytoplasm]

20423. r_1306_2_complex_formation
   KLMA_40244_folding [cell envelope] => r 1306 2 complex [cytoplasm]

20424. r_1306_3_complex_formation
   KLMA_40245_folding [cell envelope] => r 1306 3 complex [cytoplasm]

20425. r_1306_4_complex_formation
   KLMA_10653_folding [cell envelope] => r 1306 4 complex [cytoplasm]

20426. r_1309_1_complex_formation
   KLMA_10655_folding [cell envelope] => r 1309 1 complex [cytoplasm]

20427. r_1309_2_complex_formation
   KLMA_40244_folding [cell envelope] => r 1309 2 complex [cytoplasm]

20428. r_1309_3_complex_formation
   KLMA_40245_folding [cell envelope] => r 1309 3 complex [cytoplasm]

20429. r_1309_4_complex_formation
   KLMA_10653_folding [cell envelope] => r 1309 4 complex [cytoplasm]

20430. r_1430_5_fwd_complex_formation
   KLMA_30093_folding [cell envelope] => r 1430 5 fwd complex [cytoplasm]

20431. r_1430_5_rvs_complex_formation
   KLMA_30093_folding [cell envelope] => r 1430 5 rvs complex [cytoplasm]

20432. r_1430_6_fwd_complex_formation
   KLMA_20795_folding [cell envelope] => r 1430 6 fwd complex [cytoplasm]

20433. r_1430_6_rvs_complex_formation
   KLMA_20795_folding [cell envelope] => r 1430 6 rvs complex [cytoplasm]

20434. r_1431_5_fwd_complex_formation
   KLMA_30093_folding [cell envelope] => r 1431 5 fwd complex [cytoplasm]

20435. r_1431_5_rvs_complex_formation
   KLMA_30093_folding [cell envelope] => r 1431 5 rvs complex [cytoplasm]

20436. r_1431_6_fwd_complex_formation
   KLMA_20795_folding [cell envelope] => r 1431 6 fwd complex [cytoplasm]

20437. r_1431_6_rvs_complex_formation
   KLMA_20795_folding [cell envelope] => r 1431 6 rvs complex [cytoplasm]

20438. r_1432_5_fwd_complex_formation
   KLMA_20795_folding [cell envelope] => r 1432 5 fwd complex [cytoplasm]

20439. r_1432_5_rvs_complex_formation
   KLMA_20795_folding [cell envelope] => r 1432 5 rvs complex [cytoplasm]

20440. r_1433_4_fwd_complex_formation
   KLMA_30093_folding [cell envelope] => r 1433 4 fwd complex [cytoplasm]

20441. r_1433_4_rvs_complex_formation
   KLMA_30093_folding [cell envelope] => r 1433 4 rvs complex [cytoplasm]

20442. r_1433_5_fwd_complex_formation
   KLMA_20795_folding [cell envelope] => r 1433 5 fwd complex [cytoplasm]

20443. r_1433_5_rvs_complex_formation
   KLMA_20795_folding [cell envelope] => r 1433 5 rvs complex [cytoplasm]

20444. r_1437_4_fwd_complex_formation
   KLMA_30093_folding [cell envelope] => r 1437 4 fwd complex [cytoplasm]

20445. r_1437_4_rvs_complex_formation
   KLMA_30093_folding [cell envelope] => r 1437 4 rvs complex [cytoplasm]

20446. r_1437_5_fwd_complex_formation
   KLMA_20795_folding [cell envelope] => r 1437 5 fwd complex [cytoplasm]

20447. r_1437_5_rvs_complex_formation
   KLMA_20795_folding [cell envelope] => r 1437 5 rvs complex [cytoplasm]

20448. r_1438_2_fwd_complex_formation
   KLMA_30093_folding [cell envelope] => r 1438 2 fwd complex [cytoplasm]

20449. r_1438_2_rvs_complex_formation
   KLMA_30093_folding [cell envelope] => r 1438 2 rvs complex [cytoplasm]

20450. r_1439_2_fwd_complex_formation
   KLMA_30093_folding [cell envelope] => r 1439 2 fwd complex [cytoplasm]

20451. r_1439_2_rvs_complex_formation
   KLMA_30093_folding [cell envelope] => r 1439 2 rvs complex [cytoplasm]

20452. r_1440_2_fwd_complex_formation
   KLMA_30093_folding [cell envelope] => r 1440 2 fwd complex [cytoplasm]

20453. r_1440_2_rvs_complex_formation
   KLMA_30093_folding [cell envelope] => r 1440 2 rvs complex [cytoplasm]

20454. r_1442_5_fwd_complex_formation
   KLMA_30093_folding [cell envelope] => r 1442 5 fwd complex [cytoplasm]

20455. r_1442_5_rvs_complex_formation
   KLMA_30093_folding [cell envelope] => r 1442 5 rvs complex [cytoplasm]

20456. r_1442_6_fwd_complex_formation
   KLMA_20795_folding [cell envelope] => r 1442 6 fwd complex [cytoplasm]

20457. r_1442_6_rvs_complex_formation
   KLMA_20795_folding [cell envelope] => r 1442 6 rvs complex [cytoplasm]

20458. r_1444_2_fwd_complex_formation
   KLMA_60531_folding [cell envelope] => r 1444 2 fwd complex [cytoplasm]

20459. r_1444_2_rvs_complex_formation
   KLMA_60531_folding [cell envelope] => r 1444 2 rvs complex [cytoplasm]

20460. r_1444_4_fwd_complex_formation
   KLMA_30093_folding [cell envelope] => r 1444 4 fwd complex [cytoplasm]

20461. r_1444_4_rvs_complex_formation
   KLMA_30093_folding [cell envelope] => r 1444 4 rvs complex [cytoplasm]

20462. r_1444_5_fwd_complex_formation
   KLMA_20795_folding [cell envelope] => r 1444 5 fwd complex [cytoplasm]

20463. r_1444_5_rvs_complex_formation
   KLMA_20795_folding [cell envelope] => r 1444 5 rvs complex [cytoplasm]

20464. r_1445_2_fwd_complex_formation
   KLMA_60531_folding [cell envelope] => r 1445 2 fwd complex [cytoplasm]

20465. r_1445_2_rvs_complex_formation
   KLMA_60531_folding [cell envelope] => r 1445 2 rvs complex [cytoplasm]

20466. r_1445_4_fwd_complex_formation
   KLMA_30093_folding [cell envelope] => r 1445 4 fwd complex [cytoplasm]

20467. r_1445_4_rvs_complex_formation
   KLMA_30093_folding [cell envelope] => r 1445 4 rvs complex [cytoplasm]

20468. r_1445_5_fwd_complex_formation
   KLMA_20795_folding [cell envelope] => r 1445 5 fwd complex [cytoplasm]

20469. r_1445_5_rvs_complex_formation
   KLMA_20795_folding [cell envelope] => r 1445 5 rvs complex [cytoplasm]

20470. r_1446_1_fwd_complex_formation
   KLMA_20795_folding [cell envelope] => r 1446 1 fwd complex [cytoplasm]

20471. r_1446_1_rvs_complex_formation
   KLMA_20795_folding [cell envelope] => r 1446 1 rvs complex [cytoplasm]

20472. r_1447_6_fwd_complex_formation
   KLMA_20580_folding [cell envelope] => r 1447 6 fwd complex [cytoplasm]

20473. r_1447_6_rvs_complex_formation
   KLMA_20580_folding [cell envelope] => r 1447 6 rvs complex [cytoplasm]

20474. r_1448_1_fwd_complex_formation
   KLMA_60531_folding [cell envelope] => r 1448 1 fwd complex [cytoplasm]

20475. r_1448_1_rvs_complex_formation
   KLMA_60531_folding [cell envelope] => r 1448 1 rvs complex [cytoplasm]

20476. r_1448_4_fwd_complex_formation
   KLMA_30093_folding [cell envelope] => r 1448 4 fwd complex [cytoplasm]

20477. r_1448_4_rvs_complex_formation
   KLMA_30093_folding [cell envelope] => r 1448 4 rvs complex [cytoplasm]

20478. r_1448_5_fwd_complex_formation
   KLMA_20795_folding [cell envelope] => r 1448 5 fwd complex [cytoplasm]

20479. r_1448_5_rvs_complex_formation
   KLMA_20795_folding [cell envelope] => r 1448 5 rvs complex [cytoplasm]

20480. r_1449_1_fwd_complex_formation
   KLMA_60531_folding [cell envelope] => r 1449 1 fwd complex [cytoplasm]

20481. r_1449_1_rvs_complex_formation
   KLMA_60531_folding [cell envelope] => r 1449 1 rvs complex [cytoplasm]

20482. r_1449_5_fwd_complex_formation
   KLMA_30093_folding [cell envelope] => r 1449 5 fwd complex [cytoplasm]

20483. r_1449_5_rvs_complex_formation
   KLMA_30093_folding [cell envelope] => r 1449 5 rvs complex [cytoplasm]

20484. r_1449_6_fwd_complex_formation
   KLMA_20795_folding [cell envelope] => r 1449 6 fwd complex [cytoplasm]

20485. r_1449_6_rvs_complex_formation
   KLMA_20795_folding [cell envelope] => r 1449 6 rvs complex [cytoplasm]

20486. r_1449_8_fwd_complex_formation
   KLMA_50433_folding [cell envelope] => r 1449 8 fwd complex [cytoplasm]

20487. r_1449_8_rvs_complex_formation
   KLMA_50433_folding [cell envelope] => r 1449 8 rvs complex [cytoplasm]

20488. r_1450_1_fwd_complex_formation
   KLMA_30093_folding [cell envelope] => r 1450 1 fwd complex [cytoplasm]

20489. r_1450_1_rvs_complex_formation
   KLMA_30093_folding [cell envelope] => r 1450 1 rvs complex [cytoplasm]

20490. r_1450_2_fwd_complex_formation
   KLMA_20795_folding [cell envelope] => r 1450 2 fwd complex [cytoplasm]

20491. r_1450_2_rvs_complex_formation
   KLMA_20795_folding [cell envelope] => r 1450 2 rvs complex [cytoplasm]

20492. r_1452_15_fwd_complex_formation
   KLMA_30093_folding [cell envelope] => r 1452 15 fwd complex [cytoplasm]

20493. r_1452_15_rvs_complex_formation
   KLMA_30093_folding [cell envelope] => r 1452 15 rvs complex [cytoplasm]

20494. r_1452_16_fwd_complex_formation
   KLMA_20795_folding [cell envelope] => r 1452 16 fwd complex [cytoplasm]

20495. r_1452_16_rvs_complex_formation
   KLMA_20795_folding [cell envelope] => r 1452 16 rvs complex [cytoplasm]

20496. r_1452_20_fwd_complex_formation
   KLMA_50433_folding [cell envelope] => r 1452 20 fwd complex [cytoplasm]

20497. r_1452_20_rvs_complex_formation
   KLMA_50433_folding [cell envelope] => r 1452 20 rvs complex [cytoplasm]

20498. r_1452_4_fwd_complex_formation
   KLMA_60531_folding [cell envelope] => r 1452 4 fwd complex [cytoplasm]

20499. r_1452_4_rvs_complex_formation
   KLMA_60531_folding [cell envelope] => r 1452 4 rvs complex [cytoplasm]

20500. r_1455_11_fwd_complex_formation
   KLMA_30093_folding [cell envelope] => r 1455 11 fwd complex [cytoplasm]

20501. r_1455_11_rvs_complex_formation
   KLMA_30093_folding [cell envelope] => r 1455 11 rvs complex [cytoplasm]

20502. r_1455_12_fwd_complex_formation
   KLMA_20795_folding [cell envelope] => r 1455 12 fwd complex [cytoplasm]

20503. r_1455_12_rvs_complex_formation
   KLMA_20795_folding [cell envelope] => r 1455 12 rvs complex [cytoplasm]

20504. r_1455_16_fwd_complex_formation
   KLMA_50433_folding [cell envelope] => r 1455 16 fwd complex [cytoplasm]

20505. r_1455_16_rvs_complex_formation
   KLMA_50433_folding [cell envelope] => r 1455 16 rvs complex [cytoplasm]

20506. r_1457_11_fwd_complex_formation
   KLMA_30093_folding [cell envelope] => r 1457 11 fwd complex [cytoplasm]

20507. r_1457_11_rvs_complex_formation
   KLMA_30093_folding [cell envelope] => r 1457 11 rvs complex [cytoplasm]

20508. r_1457_12_fwd_complex_formation
   KLMA_20795_folding [cell envelope] => r 1457 12 fwd complex [cytoplasm]

20509. r_1457_12_rvs_complex_formation
   KLMA_20795_folding [cell envelope] => r 1457 12 rvs complex [cytoplasm]

20510. r_1457_13_fwd_complex_formation
   KLMA_20485_folding [cell envelope] => r 1457 13 fwd complex [cytoplasm]

20511. r_1457_13_rvs_complex_formation
   KLMA_20485_folding [cell envelope] => r 1457 13 rvs complex [cytoplasm]

20512. r_1457_1_fwd_complex_formation
   KLMA_70354_folding [cell envelope] => r 1457 1 fwd complex [cytoplasm]

20513. r_1457_1_rvs_complex_formation
   KLMA_70354_folding [cell envelope] => r 1457 1 rvs complex [cytoplasm]

20514. r_1460_18_fwd_complex_formation
   KLMA_30093_folding [cell envelope] => r 1460 18 fwd complex [cytoplasm]

20515. r_1460_18_rvs_complex_formation
   KLMA_30093_folding [cell envelope] => r 1460 18 rvs complex [cytoplasm]

20516. r_1460_19_fwd_complex_formation
   KLMA_20795_folding [cell envelope] => r 1460 19 fwd complex [cytoplasm]

20517. r_1460_19_rvs_complex_formation
   KLMA_20795_folding [cell envelope] => r 1460 19 rvs complex [cytoplasm]

20518. r_1460_1_fwd_complex_formation
   KLMA_70354_folding [cell envelope] => r 1460 1 fwd complex [cytoplasm]

20519. r_1460_1_rvs_complex_formation
   KLMA_70354_folding [cell envelope] => r 1460 1 rvs complex [cytoplasm]

20520. r_1460_20_fwd_complex_formation
   KLMA_20485_folding [cell envelope] => r 1460 20 fwd complex [cytoplasm]

20521. r_1460_20_rvs_complex_formation
   KLMA_20485_folding [cell envelope] => r 1460 20 rvs complex [cytoplasm]

20522. r_1460_24_fwd_complex_formation
   KLMA_50433_folding [cell envelope] => r 1460 24 fwd complex [cytoplasm]

20523. r_1460_24_rvs_complex_formation
   KLMA_50433_folding [cell envelope] => r 1460 24 rvs complex [cytoplasm]

20524. r_1463_9_rvs_complex_formation
   KLMA_50232_folding [cell envelope] => r 1463 9 rvs complex [cytoplasm]

20525. r_1464_15_fwd_complex_formation
   KLMA_60041_folding [cell envelope] => r 1464 15 fwd complex [cytoplasm]

20526. r_1464_15_rvs_complex_formation
   KLMA_60041_folding [cell envelope] => r 1464 15 rvs complex [cytoplasm]

20527. r_1464_18_fwd_complex_formation
   KLMA_30093_folding [cell envelope] => r 1464 18 fwd complex [cytoplasm]

20528. r_1464_18_rvs_complex_formation
   KLMA_30093_folding [cell envelope] => r 1464 18 rvs complex [cytoplasm]

20529. r_1464_19_fwd_complex_formation
   KLMA_20795_folding [cell envelope] => r 1464 19 fwd complex [cytoplasm]

20530. r_1464_19_rvs_complex_formation
   KLMA_20795_folding [cell envelope] => r 1464 19 rvs complex [cytoplasm]

20531. r_1464_1_fwd_complex_formation
   KLMA_70354_folding [cell envelope] => r 1464 1 fwd complex [cytoplasm]

20532. r_1464_1_rvs_complex_formation
   KLMA_70354_folding [cell envelope] => r 1464 1 rvs complex [cytoplasm]

20533. r_1464_20_fwd_complex_formation
   KLMA_20485_folding [cell envelope] => r 1464 20 fwd complex [cytoplasm]

20534. r_1464_20_rvs_complex_formation
   KLMA_20485_folding [cell envelope] => r 1464 20 rvs complex [cytoplasm]

20535. r_1464_23_fwd_complex_formation
   KLMA_50232_folding [cell envelope] => r 1464 23 fwd complex [cytoplasm]

20536. r_1464_23_rvs_complex_formation
   KLMA_50232_folding [cell envelope] => r 1464 23 rvs complex [cytoplasm]

20537. r_1464_24_fwd_complex_formation
   KLMA_10532_folding [cell envelope] => r 1464 24 fwd complex [cytoplasm]

20538. r_1464_24_rvs_complex_formation
   KLMA_10532_folding [cell envelope] => r 1464 24 rvs complex [cytoplasm]

20539. r_1464_25_fwd_complex_formation
   KLMA_50433_folding [cell envelope] => r 1464 25 fwd complex [cytoplasm]

20540. r_1464_25_rvs_complex_formation
   KLMA_50433_folding [cell envelope] => r 1464 25 rvs complex [cytoplasm]

20541. r_1464_3_fwd_complex_formation
   KLMA_40123_folding [cell envelope] => r 1464 3 fwd complex [cytoplasm]

20542. r_1464_3_rvs_complex_formation
   KLMA_40123_folding [cell envelope] => r 1464 3 rvs complex [cytoplasm]

20543. r_1464_6_fwd_complex_formation
   KLMA_10394_folding [cell envelope] => r 1464 6 fwd complex [cytoplasm]

20544. r_1464_6_rvs_complex_formation
   KLMA_10394_folding [cell envelope] => r 1464 6 rvs complex [cytoplasm]

20545. r_1464_7_fwd_complex_formation
   KLMA_10071_folding [cell envelope] => r 1464 7 fwd complex [cytoplasm]

20546. r_1464_7_rvs_complex_formation
   KLMA_10071_folding [cell envelope] => r 1464 7 rvs complex [cytoplasm]

20547. r_1464_8_fwd_complex_formation
   KLMA_80054_folding [cell envelope] => r 1464 8 fwd complex [cytoplasm]

20548. r_1464_8_rvs_complex_formation
   KLMA_80054_folding [cell envelope] => r 1464 8 rvs complex [cytoplasm]

20549. r_1465_15_fwd_complex_formation
   KLMA_30073_folding [cell envelope] => r 1465 15 fwd complex [cytoplasm]

20550. r_1465_15_rvs_complex_formation
   KLMA_30073_folding [cell envelope] => r 1465 15 rvs complex [cytoplasm]

20551. r_1465_17_fwd_complex_formation
   KLMA_50232_folding [cell envelope] => r 1465 17 fwd complex [cytoplasm]

20552. r_1465_17_rvs_complex_formation
   KLMA_50232_folding [cell envelope] => r 1465 17 rvs complex [cytoplasm]

20553. r_1465_18_fwd_complex_formation
   KLMA_10532_folding [cell envelope] => r 1465 18 fwd complex [cytoplasm]

20554. r_1465_18_rvs_complex_formation
   KLMA_10532_folding [cell envelope] => r 1465 18 rvs complex [cytoplasm]

20555. r_1465_2_fwd_complex_formation
   KLMA_40123_folding [cell envelope] => r 1465 2 fwd complex [cytoplasm]

20556. r_1465_2_rvs_complex_formation
   KLMA_40123_folding [cell envelope] => r 1465 2 rvs complex [cytoplasm]

20557. r_1465_5_fwd_complex_formation
   KLMA_10394_folding [cell envelope] => r 1465 5 fwd complex [cytoplasm]

20558. r_1465_5_rvs_complex_formation
   KLMA_10394_folding [cell envelope] => r 1465 5 rvs complex [cytoplasm]

20559. r_1465_6_fwd_complex_formation
   KLMA_10071_folding [cell envelope] => r 1465 6 fwd complex [cytoplasm]

20560. r_1465_6_rvs_complex_formation
   KLMA_10071_folding [cell envelope] => r 1465 6 rvs complex [cytoplasm]

20561. r_1465_7_fwd_complex_formation
   KLMA_80054_folding [cell envelope] => r 1465 7 fwd complex [cytoplasm]

20562. r_1465_7_rvs_complex_formation
   KLMA_80054_folding [cell envelope] => r 1465 7 rvs complex [cytoplasm]

20563. r_1466_1_fwd_complex_formation
   KLMA_70354_folding [cell envelope] => r 1466 1 fwd complex [cytoplasm]

20564. r_1466_1_rvs_complex_formation
   KLMA_70354_folding [cell envelope] => r 1466 1 rvs complex [cytoplasm]

20565. r_1466_2_fwd_complex_formation
   KLMA_60531_folding [cell envelope] => r 1466 2 fwd complex [cytoplasm]

20566. r_1466_2_rvs_complex_formation
   KLMA_60531_folding [cell envelope] => r 1466 2 rvs complex [cytoplasm]

20567. r_1466_4_fwd_complex_formation
   KLMA_60041_folding [cell envelope] => r 1466 4 fwd complex [cytoplasm]

20568. r_1466_4_rvs_complex_formation
   KLMA_60041_folding [cell envelope] => r 1466 4 rvs complex [cytoplasm]

20569. r_1466_5_fwd_complex_formation
   KLMA_30093_folding [cell envelope] => r 1466 5 fwd complex [cytoplasm]

20570. r_1466_5_rvs_complex_formation
   KLMA_30093_folding [cell envelope] => r 1466 5 rvs complex [cytoplasm]

20571. r_1466_6_fwd_complex_formation
   KLMA_20795_folding [cell envelope] => r 1466 6 fwd complex [cytoplasm]

20572. r_1466_6_rvs_complex_formation
   KLMA_20795_folding [cell envelope] => r 1466 6 rvs complex [cytoplasm]

20573. r_1466_7_fwd_complex_formation
   KLMA_20485_folding [cell envelope] => r 1466 7 fwd complex [cytoplasm]

20574. r_1466_7_rvs_complex_formation
   KLMA_20485_folding [cell envelope] => r 1466 7 rvs complex [cytoplasm]

20575. r_1466_9_fwd_complex_formation
   KLMA_50433_folding [cell envelope] => r 1466 9 fwd complex [cytoplasm]

20576. r_1466_9_rvs_complex_formation
   KLMA_50433_folding [cell envelope] => r 1466 9 rvs complex [cytoplasm]

20577. r_1467_11_fwd_complex_formation
   KLMA_60041_folding [cell envelope] => r 1467 11 fwd complex [cytoplasm]

20578. r_1467_11_rvs_complex_formation
   KLMA_60041_folding [cell envelope] => r 1467 11 rvs complex [cytoplasm]

20579. r_1467_12_fwd_complex_formation
   KLMA_30093_folding [cell envelope] => r 1467 12 fwd complex [cytoplasm]

20580. r_1467_12_rvs_complex_formation
   KLMA_30093_folding [cell envelope] => r 1467 12 rvs complex [cytoplasm]

20581. r_1467_13_fwd_complex_formation
   KLMA_20795_folding [cell envelope] => r 1467 13 fwd complex [cytoplasm]

20582. r_1467_13_rvs_complex_formation
   KLMA_20795_folding [cell envelope] => r 1467 13 rvs complex [cytoplasm]

20583. r_1467_14_fwd_complex_formation
   KLMA_20485_folding [cell envelope] => r 1467 14 fwd complex [cytoplasm]

20584. r_1467_14_rvs_complex_formation
   KLMA_20485_folding [cell envelope] => r 1467 14 rvs complex [cytoplasm]

20585. r_1467_17_fwd_complex_formation
   KLMA_50433_folding [cell envelope] => r 1467 17 fwd complex [cytoplasm]

20586. r_1467_17_rvs_complex_formation
   KLMA_50433_folding [cell envelope] => r 1467 17 rvs complex [cytoplasm]

20587. r_1467_1_fwd_complex_formation
   KLMA_70354_folding [cell envelope] => r 1467 1 fwd complex [cytoplasm]

20588. r_1467_1_rvs_complex_formation
   KLMA_70354_folding [cell envelope] => r 1467 1 rvs complex [cytoplasm]

20589. r_1467_4_fwd_complex_formation
   KLMA_60531_folding [cell envelope] => r 1467 4 fwd complex [cytoplasm]

20590. r_1467_4_rvs_complex_formation
   KLMA_60531_folding [cell envelope] => r 1467 4 rvs complex [cytoplasm]

20591. r_1468_15_fwd_complex_formation
   KLMA_30073_folding [cell envelope] => r 1468 15 fwd complex [cytoplasm]

20592. r_1468_15_rvs_complex_formation
   KLMA_30073_folding [cell envelope] => r 1468 15 rvs complex [cytoplasm]

20593. r_1468_17_fwd_complex_formation
   KLMA_50232_folding [cell envelope] => r 1468 17 fwd complex [cytoplasm]

20594. r_1468_17_rvs_complex_formation
   KLMA_50232_folding [cell envelope] => r 1468 17 rvs complex [cytoplasm]

20595. r_1468_18_fwd_complex_formation
   KLMA_10532_folding [cell envelope] => r 1468 18 fwd complex [cytoplasm]

20596. r_1468_18_rvs_complex_formation
   KLMA_10532_folding [cell envelope] => r 1468 18 rvs complex [cytoplasm]

20597. r_1468_2_fwd_complex_formation
   KLMA_40123_folding [cell envelope] => r 1468 2 fwd complex [cytoplasm]

20598. r_1468_2_rvs_complex_formation
   KLMA_40123_folding [cell envelope] => r 1468 2 rvs complex [cytoplasm]

20599. r_1468_5_fwd_complex_formation
   KLMA_10394_folding [cell envelope] => r 1468 5 fwd complex [cytoplasm]

20600. r_1468_5_rvs_complex_formation
   KLMA_10394_folding [cell envelope] => r 1468 5 rvs complex [cytoplasm]

20601. r_1468_6_fwd_complex_formation
   KLMA_10071_folding [cell envelope] => r 1468 6 fwd complex [cytoplasm]

20602. r_1468_6_rvs_complex_formation
   KLMA_10071_folding [cell envelope] => r 1468 6 rvs complex [cytoplasm]

20603. r_1468_7_fwd_complex_formation
   KLMA_80054_folding [cell envelope] => r 1468 7 fwd complex [cytoplasm]

20604. r_1468_7_rvs_complex_formation
   KLMA_80054_folding [cell envelope] => r 1468 7 rvs complex [cytoplasm]

20605. r_1469_15_fwd_complex_formation
   KLMA_30073_folding [cell envelope] => r 1469 15 fwd complex [cytoplasm]

20606. r_1469_15_rvs_complex_formation
   KLMA_30073_folding [cell envelope] => r 1469 15 rvs complex [cytoplasm]

20607. r_1469_17_fwd_complex_formation
   KLMA_50232_folding [cell envelope] => r 1469 17 fwd complex [cytoplasm]

20608. r_1469_17_rvs_complex_formation
   KLMA_50232_folding [cell envelope] => r 1469 17 rvs complex [cytoplasm]

20609. r_1469_18_fwd_complex_formation
   KLMA_10532_folding [cell envelope] => r 1469 18 fwd complex [cytoplasm]

20610. r_1469_18_rvs_complex_formation
   KLMA_10532_folding [cell envelope] => r 1469 18 rvs complex [cytoplasm]

20611. r_1469_2_fwd_complex_formation
   KLMA_40123_folding [cell envelope] => r 1469 2 fwd complex [cytoplasm]

20612. r_1469_2_rvs_complex_formation
   KLMA_40123_folding [cell envelope] => r 1469 2 rvs complex [cytoplasm]

20613. r_1469_3_fwd_complex_formation
   KLMA_60074_folding [cell envelope] => r 1469 3 fwd complex [cytoplasm]

20614. r_1469_3_rvs_complex_formation
   KLMA_60074_folding [cell envelope] => r 1469 3 rvs complex [cytoplasm]

20615. r_1469_5_fwd_complex_formation
   KLMA_10394_folding [cell envelope] => r 1469 5 fwd complex [cytoplasm]

20616. r_1469_5_rvs_complex_formation
   KLMA_10394_folding [cell envelope] => r 1469 5 rvs complex [cytoplasm]

20617. r_1469_6_fwd_complex_formation
   KLMA_10071_folding [cell envelope] => r 1469 6 fwd complex [cytoplasm]

20618. r_1469_6_rvs_complex_formation
   KLMA_10071_folding [cell envelope] => r 1469 6 rvs complex [cytoplasm]

20619. r_1469_7_fwd_complex_formation
   KLMA_80054_folding [cell envelope] => r 1469 7 fwd complex [cytoplasm]

20620. r_1469_7_rvs_complex_formation
   KLMA_80054_folding [cell envelope] => r 1469 7 rvs complex [cytoplasm]

20621. r_1470_10_fwd_complex_formation
   KLMA_10532_folding [cell envelope] => r 1470 10 fwd complex [cytoplasm]

20622. r_1470_10_rvs_complex_formation
   KLMA_10532_folding [cell envelope] => r 1470 10 rvs complex [cytoplasm]

20623. r_1470_1_fwd_complex_formation
   KLMA_40123_folding [cell envelope] => r 1470 1 fwd complex [cytoplasm]

20624. r_1470_1_rvs_complex_formation
   KLMA_40123_folding [cell envelope] => r 1470 1 rvs complex [cytoplasm]

20625. r_1470_2_fwd_complex_formation
   KLMA_60074_folding [cell envelope] => r 1470 2 fwd complex [cytoplasm]

20626. r_1470_2_rvs_complex_formation
   KLMA_60074_folding [cell envelope] => r 1470 2 rvs complex [cytoplasm]

20627. r_1470_3_fwd_complex_formation
   KLMA_10394_folding [cell envelope] => r 1470 3 fwd complex [cytoplasm]

20628. r_1470_3_rvs_complex_formation
   KLMA_10394_folding [cell envelope] => r 1470 3 rvs complex [cytoplasm]

20629. r_1470_4_fwd_complex_formation
   KLMA_10071_folding [cell envelope] => r 1470 4 fwd complex [cytoplasm]

20630. r_1470_4_rvs_complex_formation
   KLMA_10071_folding [cell envelope] => r 1470 4 rvs complex [cytoplasm]

20631. r_1470_5_fwd_complex_formation
   KLMA_80054_folding [cell envelope] => r 1470 5 fwd complex [cytoplasm]

20632. r_1470_5_rvs_complex_formation
   KLMA_80054_folding [cell envelope] => r 1470 5 rvs complex [cytoplasm]

20633. r_1470_7_fwd_complex_formation
   KLMA_30073_folding [cell envelope] => r 1470 7 fwd complex [cytoplasm]

20634. r_1470_7_rvs_complex_formation
   KLMA_30073_folding [cell envelope] => r 1470 7 rvs complex [cytoplasm]

20635. r_1470_9_fwd_complex_formation
   KLMA_50232_folding [cell envelope] => r 1470 9 fwd complex [cytoplasm]

20636. r_1470_9_rvs_complex_formation
   KLMA_50232_folding [cell envelope] => r 1470 9 rvs complex [cytoplasm]

20637. r_1471_16_fwd_complex_formation
   KLMA_30073_folding [cell envelope] => r 1471 16 fwd complex [cytoplasm]

20638. r_1471_16_rvs_complex_formation
   KLMA_30073_folding [cell envelope] => r 1471 16 rvs complex [cytoplasm]

20639. r_1472_16_fwd_complex_formation
   KLMA_30073_folding [cell envelope] => r 1472 16 fwd complex [cytoplasm]

20640. r_1472_16_rvs_complex_formation
   KLMA_30073_folding [cell envelope] => r 1472 16 rvs complex [cytoplasm]

20641. r_1473_15_fwd_complex_formation
   KLMA_30073_folding [cell envelope] => r 1473 15 fwd complex [cytoplasm]

20642. r_1473_15_rvs_complex_formation
   KLMA_30073_folding [cell envelope] => r 1473 15 rvs complex [cytoplasm]

20643. r_1473_18_fwd_complex_formation
   KLMA_50232_folding [cell envelope] => r 1473 18 fwd complex [cytoplasm]

20644. r_1473_18_rvs_complex_formation
   KLMA_50232_folding [cell envelope] => r 1473 18 rvs complex [cytoplasm]

20645. r_1473_19_fwd_complex_formation
   KLMA_10532_folding [cell envelope] => r 1473 19 fwd complex [cytoplasm]

20646. r_1473_19_rvs_complex_formation
   KLMA_10532_folding [cell envelope] => r 1473 19 rvs complex [cytoplasm]

20647. r_1473_2_fwd_complex_formation
   KLMA_40123_folding [cell envelope] => r 1473 2 fwd complex [cytoplasm]

20648. r_1473_2_rvs_complex_formation
   KLMA_40123_folding [cell envelope] => r 1473 2 rvs complex [cytoplasm]

20649. r_1473_3_fwd_complex_formation
   KLMA_60074_folding [cell envelope] => r 1473 3 fwd complex [cytoplasm]

20650. r_1473_3_rvs_complex_formation
   KLMA_60074_folding [cell envelope] => r 1473 3 rvs complex [cytoplasm]

20651. r_1473_5_fwd_complex_formation
   KLMA_10394_folding [cell envelope] => r 1473 5 fwd complex [cytoplasm]

20652. r_1473_5_rvs_complex_formation
   KLMA_10394_folding [cell envelope] => r 1473 5 rvs complex [cytoplasm]

20653. r_1473_6_fwd_complex_formation
   KLMA_10071_folding [cell envelope] => r 1473 6 fwd complex [cytoplasm]

20654. r_1473_6_rvs_complex_formation
   KLMA_10071_folding [cell envelope] => r 1473 6 rvs complex [cytoplasm]

20655. r_1473_7_fwd_complex_formation
   KLMA_80054_folding [cell envelope] => r 1473 7 fwd complex [cytoplasm]

20656. r_1473_7_rvs_complex_formation
   KLMA_80054_folding [cell envelope] => r 1473 7 rvs complex [cytoplasm]

20657. r_1474_15_fwd_complex_formation
   KLMA_30073_folding [cell envelope] => r 1474 15 fwd complex [cytoplasm]

20658. r_1474_15_rvs_complex_formation
   KLMA_30073_folding [cell envelope] => r 1474 15 rvs complex [cytoplasm]

20659. r_1474_18_fwd_complex_formation
   KLMA_50232_folding [cell envelope] => r 1474 18 fwd complex [cytoplasm]

20660. r_1474_18_rvs_complex_formation
   KLMA_50232_folding [cell envelope] => r 1474 18 rvs complex [cytoplasm]

20661. r_1474_19_fwd_complex_formation
   KLMA_10532_folding [cell envelope] => r 1474 19 fwd complex [cytoplasm]

20662. r_1474_19_rvs_complex_formation
   KLMA_10532_folding [cell envelope] => r 1474 19 rvs complex [cytoplasm]

20663. r_1474_2_fwd_complex_formation
   KLMA_40123_folding [cell envelope] => r 1474 2 fwd complex [cytoplasm]

20664. r_1474_2_rvs_complex_formation
   KLMA_40123_folding [cell envelope] => r 1474 2 rvs complex [cytoplasm]

20665. r_1474_3_fwd_complex_formation
   KLMA_60074_folding [cell envelope] => r 1474 3 fwd complex [cytoplasm]

20666. r_1474_3_rvs_complex_formation
   KLMA_60074_folding [cell envelope] => r 1474 3 rvs complex [cytoplasm]

20667. r_1474_5_fwd_complex_formation
   KLMA_10394_folding [cell envelope] => r 1474 5 fwd complex [cytoplasm]

20668. r_1474_5_rvs_complex_formation
   KLMA_10394_folding [cell envelope] => r 1474 5 rvs complex [cytoplasm]

20669. r_1474_6_fwd_complex_formation
   KLMA_10071_folding [cell envelope] => r 1474 6 fwd complex [cytoplasm]

20670. r_1474_6_rvs_complex_formation
   KLMA_10071_folding [cell envelope] => r 1474 6 rvs complex [cytoplasm]

20671. r_1474_7_fwd_complex_formation
   KLMA_80054_folding [cell envelope] => r 1474 7 fwd complex [cytoplasm]

20672. r_1474_7_rvs_complex_formation
   KLMA_80054_folding [cell envelope] => r 1474 7 rvs complex [cytoplasm]

20673. r_1475_15_fwd_complex_formation
   KLMA_30073_folding [cell envelope] => r 1475 15 fwd complex [cytoplasm]

20674. r_1475_15_rvs_complex_formation
   KLMA_30073_folding [cell envelope] => r 1475 15 rvs complex [cytoplasm]

20675. r_1475_16_fwd_complex_formation
   KLMA_50233_folding [cell envelope] => r 1475 16 fwd complex [cytoplasm]

20676. r_1475_16_rvs_complex_formation
   KLMA_50233_folding [cell envelope] => r 1475 16 rvs complex [cytoplasm]

20677. r_1475_17_fwd_complex_formation
   KLMA_50232_folding [cell envelope] => r 1475 17 fwd complex [cytoplasm]

20678. r_1475_17_rvs_complex_formation
   KLMA_50232_folding [cell envelope] => r 1475 17 rvs complex [cytoplasm]

20679. r_1475_18_fwd_complex_formation
   KLMA_10532_folding [cell envelope] => r 1475 18 fwd complex [cytoplasm]

20680. r_1475_18_rvs_complex_formation
   KLMA_10532_folding [cell envelope] => r 1475 18 rvs complex [cytoplasm]

20681. r_1475_1_fwd_complex_formation
   KLMA_80174_folding [cell envelope] => r 1475 1 fwd complex [cytoplasm]

20682. r_1475_1_rvs_complex_formation
   KLMA_80174_folding [cell envelope] => r 1475 1 rvs complex [cytoplasm]

20683. r_1475_2_fwd_complex_formation
   KLMA_40123_folding [cell envelope] => r 1475 2 fwd complex [cytoplasm]

20684. r_1475_2_rvs_complex_formation
   KLMA_40123_folding [cell envelope] => r 1475 2 rvs complex [cytoplasm]

20685. r_1475_3_fwd_complex_formation
   KLMA_60074_folding [cell envelope] => r 1475 3 fwd complex [cytoplasm]

20686. r_1475_3_rvs_complex_formation
   KLMA_60074_folding [cell envelope] => r 1475 3 rvs complex [cytoplasm]

20687. r_1475_4_fwd_complex_formation
   KLMA_10789_folding [cell envelope] => r 1475 4 fwd complex [cytoplasm]

20688. r_1475_4_rvs_complex_formation
   KLMA_10789_folding [cell envelope] => r 1475 4 rvs complex [cytoplasm]

20689. r_1475_5_fwd_complex_formation
   KLMA_10394_folding [cell envelope] => r 1475 5 fwd complex [cytoplasm]

20690. r_1475_5_rvs_complex_formation
   KLMA_10394_folding [cell envelope] => r 1475 5 rvs complex [cytoplasm]

20691. r_1475_6_fwd_complex_formation
   KLMA_10071_folding [cell envelope] => r 1475 6 fwd complex [cytoplasm]

20692. r_1475_6_rvs_complex_formation
   KLMA_10071_folding [cell envelope] => r 1475 6 rvs complex [cytoplasm]

20693. r_1475_7_fwd_complex_formation
   KLMA_80054_folding [cell envelope] => r 1475 7 fwd complex [cytoplasm]

20694. r_1475_7_rvs_complex_formation
   KLMA_80054_folding [cell envelope] => r 1475 7 rvs complex [cytoplasm]

20695. r_1477_1_fwd_complex_formation
   KLMA_40084_folding [cell envelope] => r 1477 1 fwd complex [cytoplasm]

20696. r_1477_1_rvs_complex_formation
   KLMA_40084_folding [cell envelope] => r 1477 1 rvs complex [cytoplasm]

20697. r_1477_2_fwd_complex_formation
   KLMA_50139_folding [cell envelope] => r 1477 2 fwd complex [cytoplasm]

20698. r_1477_2_rvs_complex_formation
   KLMA_50139_folding [cell envelope] => r 1477 2 rvs complex [cytoplasm]

20699. r_1478_19_fwd_complex_formation
   KLMA_50233_folding [cell envelope] => r 1478 19 fwd complex [cytoplasm]

20700. r_1478_19_rvs_complex_formation
   KLMA_50233_folding [cell envelope] => r 1478 19 rvs complex [cytoplasm]

20701. r_1478_1_fwd_complex_formation
   KLMA_80174_folding [cell envelope] => r 1478 1 fwd complex [cytoplasm]

20702. r_1478_1_rvs_complex_formation
   KLMA_80174_folding [cell envelope] => r 1478 1 rvs complex [cytoplasm]

20703. r_1478_28_fwd_complex_formation
   KLMA_40084_folding [cell envelope] => r 1478 28 fwd complex [cytoplasm]

20704. r_1478_28_rvs_complex_formation
   KLMA_40084_folding [cell envelope] => r 1478 28 rvs complex [cytoplasm]

20705. r_1478_29_fwd_complex_formation
   KLMA_50139_folding [cell envelope] => r 1478 29 fwd complex [cytoplasm]

20706. r_1478_29_rvs_complex_formation
   KLMA_50139_folding [cell envelope] => r 1478 29 rvs complex [cytoplasm]

20707. r_1478_4_fwd_complex_formation
   KLMA_10789_folding [cell envelope] => r 1478 4 fwd complex [cytoplasm]

20708. r_1478_4_rvs_complex_formation
   KLMA_10789_folding [cell envelope] => r 1478 4 rvs complex [cytoplasm]

20709. r_1479_15_fwd_complex_formation
   KLMA_50233_folding [cell envelope] => r 1479 15 fwd complex [cytoplasm]

20710. r_1479_15_rvs_complex_formation
   KLMA_50233_folding [cell envelope] => r 1479 15 rvs complex [cytoplasm]

20711. r_1479_19_fwd_complex_formation
   KLMA_20151_folding [cell envelope] => r 1479 19 fwd complex [cytoplasm]

20712. r_1479_19_rvs_complex_formation
   KLMA_20151_folding [cell envelope] => r 1479 19 rvs complex [cytoplasm]

20713. r_1479_1_fwd_complex_formation
   KLMA_80174_folding [cell envelope] => r 1479 1 fwd complex [cytoplasm]

20714. r_1479_1_rvs_complex_formation
   KLMA_80174_folding [cell envelope] => r 1479 1 rvs complex [cytoplasm]

20715. r_1479_20_fwd_complex_formation
   KLMA_40084_folding [cell envelope] => r 1479 20 fwd complex [cytoplasm]

20716. r_1479_20_rvs_complex_formation
   KLMA_40084_folding [cell envelope] => r 1479 20 rvs complex [cytoplasm]

20717. r_1479_21_fwd_complex_formation
   KLMA_50139_folding [cell envelope] => r 1479 21 fwd complex [cytoplasm]

20718. r_1479_21_rvs_complex_formation
   KLMA_50139_folding [cell envelope] => r 1479 21 rvs complex [cytoplasm]

20719. r_1479_6_fwd_complex_formation
   KLMA_10789_folding [cell envelope] => r 1479 6 fwd complex [cytoplasm]

20720. r_1479_6_rvs_complex_formation
   KLMA_10789_folding [cell envelope] => r 1479 6 rvs complex [cytoplasm]

20721. r_1480_10_fwd_complex_formation
   KLMA_80068_folding [cell envelope] => r 1480 10 fwd complex [cytoplasm]

20722. r_1480_10_rvs_complex_formation
   KLMA_80068_folding [cell envelope] => r 1480 10 rvs complex [cytoplasm]

20723. r_1480_1_fwd_complex_formation
   KLMA_70354_folding [cell envelope] => r 1480 1 fwd complex [cytoplasm]

20724. r_1480_1_rvs_complex_formation
   KLMA_70354_folding [cell envelope] => r 1480 1 rvs complex [cytoplasm]

20725. r_1480_2_fwd_complex_formation
   KLMA_60531_folding [cell envelope] => r 1480 2 fwd complex [cytoplasm]

20726. r_1480_2_rvs_complex_formation
   KLMA_60531_folding [cell envelope] => r 1480 2 rvs complex [cytoplasm]

20727. r_1480_4_fwd_complex_formation
   KLMA_60041_folding [cell envelope] => r 1480 4 fwd complex [cytoplasm]

20728. r_1480_4_rvs_complex_formation
   KLMA_60041_folding [cell envelope] => r 1480 4 rvs complex [cytoplasm]

20729. r_1480_5_fwd_complex_formation
   KLMA_30093_folding [cell envelope] => r 1480 5 fwd complex [cytoplasm]

20730. r_1480_5_rvs_complex_formation
   KLMA_30093_folding [cell envelope] => r 1480 5 rvs complex [cytoplasm]

20731. r_1480_6_fwd_complex_formation
   KLMA_20795_folding [cell envelope] => r 1480 6 fwd complex [cytoplasm]

20732. r_1480_6_rvs_complex_formation
   KLMA_20795_folding [cell envelope] => r 1480 6 rvs complex [cytoplasm]

20733. r_1480_7_fwd_complex_formation
   KLMA_20485_folding [cell envelope] => r 1480 7 fwd complex [cytoplasm]

20734. r_1480_7_rvs_complex_formation
   KLMA_20485_folding [cell envelope] => r 1480 7 rvs complex [cytoplasm]

20735. r_1480_8_fwd_complex_formation
   KLMA_50433_folding [cell envelope] => r 1480 8 fwd complex [cytoplasm]

20736. r_1480_8_rvs_complex_formation
   KLMA_50433_folding [cell envelope] => r 1480 8 rvs complex [cytoplasm]

20737. r_1481_1_fwd_complex_formation
   KLMA_40084_folding [cell envelope] => r 1481 1 fwd complex [cytoplasm]

20738. r_1481_1_rvs_complex_formation
   KLMA_40084_folding [cell envelope] => r 1481 1 rvs complex [cytoplasm]

20739. r_1481_2_fwd_complex_formation
   KLMA_50139_folding [cell envelope] => r 1481 2 fwd complex [cytoplasm]

20740. r_1481_2_rvs_complex_formation
   KLMA_50139_folding [cell envelope] => r 1481 2 rvs complex [cytoplasm]

20741. r_1482_1_fwd_complex_formation
   KLMA_70354_folding [cell envelope] => r 1482 1 fwd complex [cytoplasm]

20742. r_1482_1_rvs_complex_formation
   KLMA_70354_folding [cell envelope] => r 1482 1 rvs complex [cytoplasm]

20743. r_1482_2_fwd_complex_formation
   KLMA_60531_folding [cell envelope] => r 1482 2 fwd complex [cytoplasm]

20744. r_1482_2_rvs_complex_formation
   KLMA_60531_folding [cell envelope] => r 1482 2 rvs complex [cytoplasm]

20745. r_1482_3_fwd_complex_formation
   KLMA_60041_folding [cell envelope] => r 1482 3 fwd complex [cytoplasm]

20746. r_1482_3_rvs_complex_formation
   KLMA_60041_folding [cell envelope] => r 1482 3 rvs complex [cytoplasm]

20747. r_1482_4_fwd_complex_formation
   KLMA_30093_folding [cell envelope] => r 1482 4 fwd complex [cytoplasm]

20748. r_1482_4_rvs_complex_formation
   KLMA_30093_folding [cell envelope] => r 1482 4 rvs complex [cytoplasm]

20749. r_1482_5_fwd_complex_formation
   KLMA_20795_folding [cell envelope] => r 1482 5 fwd complex [cytoplasm]

20750. r_1482_5_rvs_complex_formation
   KLMA_20795_folding [cell envelope] => r 1482 5 rvs complex [cytoplasm]

20751. r_1482_6_fwd_complex_formation
   KLMA_20485_folding [cell envelope] => r 1482 6 fwd complex [cytoplasm]